One subsystem of Balneolota (hariszaf/metabolic_toy_model), a genome-scale metabolic model of an organism or community that the file does not name: 3 reactions and 3 genes.
The model file names no subsystems; reactions are grouped by the subsystem or pathway that their identifiers have in BiGG, VMH, KEGG or MetaCyc, so a group may be only a fragment of its pathway.

1. Sedoheptulose 1,7-bisphosphate D-glyceraldehyde-3-phosphate-lyase, EC 4.1.2.-, 4.1.2.13
   Sedoheptulose 1,7-bisphosphate ⇌ Glycerone-phosphate + D-Erythrose4-phosphate  (cytosol)
   Genes: ENSB:F7bcjRhWiBpzglo

2. D-Fructose 6-phosphate:D-glyceraldehyde-3-phosphate glycolaldehyde transferase, EC 2.2.1.1
   D-fructose-6-phosphate + Glyceraldehyde3-phosphate ⇌ D-Xylulose5-phosphate + D-Erythrose4-phosphate  (cytosol)
   Genes: ENSB:b_ugNN27oTs0Bys

3. 3-phospho-D-glycerate carboxy-lyase (dimerizing; D-ribulose-1,5-bisphosphate-forming), EC 4.1.1.39
   H2O + CO2 + D-Ribulose 1,5-bisphosphate ⇌ 2 H+ + 2 3-Phosphoglycerate  (cytosol)
   Genes: ENSB:cNs9AkjeQjbnoQa

Genes: ENSB:F7bcjRhWiBpzglo, ENSB:cNs9AkjeQjbnoQa, ENSB:b_ugNN27oTs0Bys

Subsystem: Carbon fixation in photosynthetic organisms